Pathway: Biosynthesis of nucleotide sugars - Thermoanaerobacterium sp. RBIITD
KEGG pathway thed01250
Organism: Thermoanaerobacterium sp. RBIITD (Prokaryotes > Bacteria > Clostridia > Thermoanaerobacterium)
Genes are placed on KEGG's reference pathway by orthology. The organism may not use every step.
Only part of this genome's gene assignments is listed here.
Class: Pathway map

UDP-Glc biosynthesis, Glc => UDP-Glc (module M00549, complete in this genome):
(1) alpha-D-Glucose => alpha-D-Glucose 6-phosphate. ATP + alpha-D-Glucose <=> ADP + alpha-D-Glucose 6-phosphate (R01786, EC 2.7.1.2). Catalysed by glucokinase: SAMN05660242_1459.
(2) alpha-D-Glucose 6-phosphate => D-Glucose 1-phosphate. D-Glucose 1-phosphate <=> alpha-D-Glucose 6-phosphate (R00959, EC 5.4.2.2). Catalysed by phosphomannomutase / phosphoglucomutase: SAMN05660242_2826.
(3) D-Glucose 1-phosphate => UDP-glucose. Reaction R00289.

GDP-Man biosynthesis, Fru-6P => GDP-Man (module M01000, complete in this genome):
(1) D-Fructose 6-phosphate <=> D-Mannose 6-phosphate. Reaction R00772.
(2) D-Mannose 6-phosphate <=> D-Mannose 1-phosphate (R01818, EC 5.4.2.8). Catalysed by phosphomannomutase / phosphoglucomutase: SAMN05660242_2826.
(3) D-Mannose 1-phosphate => GDP-mannose. GTP + D-Mannose 1-phosphate <=> Diphosphate + GDP-mannose (R00885, EC 2.7.7.13). Catalysed by mannose-1-phosphate guanylyltransferase: SAMN05660242_1442.

Further reactions:
* GDP-mannose => GDP-4-dehydro-6-deoxy-D-mannose. GDP-mannose <=> GDP-4-dehydro-6-deoxy-D-mannose + H2O (R00888, EC 4.2.1.47). Catalysed by GDPmannose 4,6-dehydratase: SAMN05660242_0395.
* UDP-glucose => UDP-glucuronate. UDP-glucose + H2O + 2 NAD+ <=> UDP-glucuronate + 2 NADH + 2 H+ (R00286, EC 1.1.1.22). Catalysed by UDPglucose 6-dehydrogenase: SAMN05660242_0381.
* UDP-N-acetyl-alpha-D-glucosamine <=> UDP-N-acetyl-D-mannosamine (R00420, EC 5.1.3.14). Catalysed by UDP-N-acetylglucosamine 2-epimerase (non-hydrolysing): SAMN05660242_1108.

Modules complete in this genome:
* UDP-Glc biosynthesis, Glc => UDP-Glc (M00549)
* GDP-Man biosynthesis, Fru-6P => GDP-Man (M01000)
